Glycolysis / Gluconeogenesis in Methanococcus maripaludis X1
Subsystem of Path2Models BMID000000141136, a genome-scale metabolic model of Methanococcus maripaludis X1. It holds 35 reactions and 51 genes.
The model assigns no subsystems; reactions are grouped by the KEGG pathway of their KEGG reaction, so a group may be only a fragment of its pathway. Arrows are two-way because the pipeline did not curate directions.

- D-fructofuranose 1,6-bisphosphate(4-) <-> D-glyceraldehyde 3-phosphate + glycerone phosphate in the intracellular. D-fructose-1,6-bisphosphate D-glyceraldehyde-3-phosphate-lyase (glycerone-phosphate-forming) (EC 4.1.2.13), encoded by GYY_RS01550 [GYY_01500] or fbp [GYY_01630] or GYY_RS02870 [GYY_02835] or MetaCyc_GH1C_311_MONOMER or MetaCyc_GH1C_578_MONOMER.
- glycerone phosphate <-> D-glyceraldehyde 3-phosphate in the intracellular. D-glyceraldehyde-3-phosphate aldose-ketose-isomerase (EC 5.3.1.1), encoded by tpiA [GYY_02830] or MetaCyc_GH1C_577_MONOMER.
- H(+) + NADH(2-) + 3-phosphonato-D-glyceroyl phosphate(4-) <-> D-glyceraldehyde 3-phosphate + NAD(+) + phosphate in the intracellular. D-glyceraldehyde-3-phosphate:NAD+ oxidoreductase (phosphorylating) (EC 1.2.1.12, 1.2.1.13, 1.2.1.59), encoded by GYY_RS01715 [GYY_01675].
- H(+) + 3-phosphonato-D-glyceroyl phosphate(4-) + NADPH <-> NADP(+) + D-glyceraldehyde 3-phosphate + phosphate in the intracellular. D-glyceraldehyde-3-phosphate:NADP+ oxidoreductase (phosphorylating) (EC 1.2.1.13, 1.2.1.59), encoded by GYY_RS01715 [GYY_01675] or MetaCyc_GH1C_346_MONOMER.
- 2 H(+) + 3-phospho-D-glycerate + 2 reduced ferredoxin <-> 2 oxidized ferredoxin + H2O + D-glyceraldehyde 3-phosphate in the intracellular. D-glyceraldehyde-3-phosphate:ferredoxin oxidoreductase (EC 1.2.7.5, 1.2.7.6), encoded by GYY_RS05330 [GYY_05445].
- H2O + NADP(+) + D-glyceraldehyde 3-phosphate <-> 2 H(+) + 3-phospho-D-glycerate + NADPH in the intracellular. D-glyceraldehyde 3-phosphate:NADP+ oxidoreductase (EC 1.2.1.9), encoded by GYY_RS05330 [GYY_05445].
- 3-phospho-D-glycerate <-> 2-phospho-D-glycerate in the intracellular. 2-Phospho-D-glycerate 2,3-phosphomutase (EC 5.4.2.1, 5.4.2.4), encoded by GYY_RS00645 [GYY_00570] or GYY_RS07870 [GYY_08030] or MetaCyc_GH1C_127_MONOMER or MetaCyc_GH1C_708_MONOMER or MetaCyc_GH1C_1599_MONOMER.
- H2O + phosphoenolpyruvate <-> 2-phospho-D-glycerate in the intracellular. 2-phospho-D-glycerate hydro-lyase (phosphoenolpyruvate-forming) (EC 4.2.1.11), encoded by eno [GYY_02050] or MetaCyc_GH1C_1488_MONOMER or MetaCyc_GH1C_422_MONOMER.
- 3-phosphonato-D-glyceroyl phosphate(4-) + ADP <-> 3-phospho-D-glycerate + ATP in the intracellular. ATP:3-phospho-D-glycerate 1-phosphotransferase (EC 2.7.2.3), encoded by GYY_RS08340 [GYY_08505] or MetaCyc_GH1C_1694_MONOMER.
- H(+) + CO(2) + reduced ferredoxin + acetyl-CoA(4-) <-> CoA + oxidized ferredoxin + pyruvate in the intracellular. pyruvate:ferredoxin 2-oxidoreductase (CoA-acetylating) (EC 1.2.7.-, 1.2.7.1), encoded by porB [GYY_08360] or porA [GYY_08365] or porD [GYY_08370] or GYY_RS08210 [GYY_08375] or GYY_RS07345 [GYY_07485] or MetaCyc_GH1C_1665_MONOMER or MetaCyc_GH1C_1667_MONOMER.
- pyruvate + ATP <-> H(+) + ADP + phosphoenolpyruvate in the intracellular. ATP:pyruvate 2-O-phosphotransferase (EC 2.7.1.40), encoded by pyk [GYY_08880] or GYY_RS01500 [GYY_01450] or ppsA [GYY_06290] or MetaCyc_GH1C_1771_MONOMER.
- CO(2) + ADP + phosphoenolpyruvate <-> ATP + oxaloacetate in the intracellular. ATP:oxaloacetate carboxy-lyase (transphosphorylating;phosphoenolpyruvate-forming) (EC 4.1.1.49), no gene assigned.
- H(+) + H(+) + pyruvate + Thiamine diphosphate <-> CO(2) + 2-Hydroxyethyl-ThPP in the intracellular. pyruvate:thiamin diphosphate acetaldehydetransferase (decarboxylating) (EC 1.2.4.1, 2.2.1.6, 4.1.1.1), encoded by GYY_RS00800 [GYY_00725] or ilvN [GYY_03205] or GYY_RS03215 [GYY_03210] or GYY_RS07345 [GYY_07485] or porB [GYY_08360] or porA [GYY_08365] or porD [GYY_08370] or GYY_RS08210 [GYY_08375].
- H(+) + [Dihydrolipoyllysine-residue acetyltransferase] S-acetyldihydrolipoyllysine + Thiamine diphosphate <-> 2-Hydroxyethyl-ThPP + Enzyme N6-(lipoyl)lysine in the intracellular. R03270 (EC 1.2.4.1), encoded by GYY_RS07345 [GYY_07485] or porB [GYY_08360] or porA [GYY_08365] or porD [GYY_08370] or GYY_RS08210 [GYY_08375].
- H(+) + NADH(2-) + Enzyme N6-(lipoyl)lysine <-> dihydrolipoylprotein + NAD(+) in the intracellular. enzyme N6-(dihydrolipoyl)lysine:NAD+ oxidoreductase (EC 1.8.1.4), encoded by GYY_RS07345 [GYY_07485] or GYY_RS00030 [GYY_00015] or GYY_RS01610 [GYY_01565] or GYY_RS01615 [GYY_01570] or GYY_RS07245 [GYY_07400] or GYY_RS07250 [GYY_07405] or GYY_RS09165 [GYY_09295] or porB [GYY_08360] or porA [GYY_08365] or porD [GYY_08370] or GYY_RS08210 [GYY_08375].
- dihydrolipoylprotein + acetyl-CoA(4-) <-> CoA + [Dihydrolipoyllysine-residue acetyltransferase] S-acetyldihydrolipoyllysine in the intracellular. acetyl-CoA:enzyme N6-(dihydrolipoyl)lysine S-acetyltransferase (EC 2.3.1.12), encoded by GYY_RS07345 [GYY_07485] or porB [GYY_08360] or porA [GYY_08365] or porD [GYY_08370] or GYY_RS08210 [GYY_08375].
- H(+) + NADH(2-) + acetaldehyde <-> ethanol + NAD(+) in the intracellular. ethanol:NAD+ oxidoreductase (EC 1.1.1.1, 1.1.1.6, 1.1.1.71, 1.1.1.78), no gene assigned.
- H2O + acetaldehyde + NAD(+) <-> 2 H(+) + NADH(2-) + acetate in the intracellular. Acetaldehyde:NAD+ oxidoreductase (EC 1.17.1.4, 1.2.1.18, 1.2.1.19, 1.2.1.21, 1.2.1.22, 1.2.1.24, 1.2.1.28, 1.2.1.3, 1.2.1.31, 1.2.1.32, 1.2.1.36, 1.2.1.39, 1.2.1.41, 1.2.1.46, 1.2.1.47, 1.2.1.48, 1.2.1.5, 1.2.1.69, 1.2.1.8, 1.5.1.12), encoded by MetaCyc_GH1C_1583_MONOMER or MetaCyc_GH1C_1647_MONOMER.
- diphosphate(3-) + AMP + acetyl-CoA(4-) <-> CoA + acetate + ATP in the intracellular. Acetate:CoA ligase (AMP-forming) (EC 6.2.1.1), encoded by acs [GYY_00755] or GYY_RS07035 [GYY_07205] or MetaCyc_GH1C_162_MONOMER.
- CoA + acetate + ATP <-> acetyl-CoA(4-) + ADP + phosphate in the intracellular. Acetate:CoA ligase (ADP-forming) (EC 6.2.1.13), encoded by acs [GYY_00755] or GYY_RS07035 [GYY_07205] or MetaCyc_GH1C_162_MONOMER.
- H2O + D-fructofuranose 1,6-bisphosphate(4-) <-> beta-D-fructofuranose 6-phosphate(2-) + phosphate in the intracellular. D-Fructose-1,6-bisphosphate 1-phosphohydrolase (EC 3.1.3.11), encoded by fbp [GYY_01630] or pfkC [GYY_07315] or MetaCyc_GH1C_337_MONOMER.
- beta-D-fructofuranose 6-phosphate(2-) <-> alpha-D-glucose 6-phosphate(2-) in the intracellular. alpha-D-Glucose 6-phosphate ketol-isomerase (EC 5.3.1.9), encoded by pgi [GYY_07310] or MetaCyc_GH1C_1456_MONOMER.
- alpha-D-glucose 6-phosphate(2-) <-> beta-D-glucose 6-phosphate(2-) in the intracellular. alpha-D-Glucose 6-phosphate ketol-isomerase (EC 5.1.3.15, 5.3.1.9), encoded by pgi [GYY_07310].
- beta-D-fructofuranose 6-phosphate(2-) <-> beta-D-glucose 6-phosphate(2-) in the intracellular. D-glucose-6-phosphate aldose-ketose-isomerase (EC 5.3.1.9), encoded by pgi [GYY_07310] or MetaCyc_GH1C_1456_MONOMER.
- H(+) + AMP + beta-D-glucose 6-phosphate(2-) <-> beta-D-glucose + ADP in the intracellular. ADP:D-glucose 6-phosphotransferase (EC 2.7.1.147), encoded by pfkC [GYY_07315] or MetaCyc_GH1C_1457_MONOMER.
- H(+) + beta-D-glucose 6-phosphate(2-) + ADP <-> beta-D-glucose + ATP in the intracellular. ATP:beta-D-glucose 6-phosphotransferase (EC 2.7.1.1, 2.7.1.2), encoded by pfkC [GYY_07315].
- beta-D-glucose + an oligophosphate <-> an oligophosphate + beta-D-glucose 6-phosphate(2-) in the intracellular. Polyphosphate:D-glucose 6-phosphotransferase (EC 2.7.1.63), encoded by pfkC [GYY_07315].
- an oligophosphate + alpha-D-glucose <-> an oligophosphate + alpha-D-glucose 6-phosphate(2-) in the intracellular. Polyphosphate:D-glucose 6-phosphotransferase (EC 2.7.1.63), encoded by pfkC [GYY_07315].
- H(+) + AMP + alpha-D-glucose 6-phosphate(2-) <-> ADP + alpha-D-glucose in the intracellular. ADP:D-glucose 6-phosphotransferase (EC 2.7.1.147), encoded by pfkC [GYY_07315].
- H(+) + alpha-D-glucose 6-phosphate(2-) + ADP <-> ATP + alpha-D-glucose in the intracellular. ATP:alpha-D-glucose 6-phosphotransferase (EC 2.7.1.1, 2.7.1.2), encoded by pfkC [GYY_07315].
- H2O + alpha-D-glucose 6-phosphate(2-) <-> phosphate + alpha-D-glucose in the intracellular. alpha-D-Glucose 6-phosphate phosphohydrolase (EC 3.1.3.9), encoded by pfkC [GYY_07315].
- beta-D-glucose <-> alpha-D-glucose in the intracellular. D-glucose 1-epimerase (EC 5.1.3.3), no gene assigned.
- alpha-D-glucose 6-phosphate(2-) <-> alpha-D-glucose 1-phosphate(2-) in the intracellular. alpha-D-Glucose 1-phosphate 1,6-phosphomutase (EC 5.4.2.10, 5.4.2.2, 5.4.2.5, 5.4.2.6, 5.4.2.8), encoded by MetaCyc_GH1C_1242_MONOMER.
- H(+) + AMP + D-fructofuranose 1,6-bisphosphate(4-) <-> ADP + beta-D-fructofuranose 6-phosphate(2-) in the intracellular. ADP:D-fructose-6-phosphate 1-phosphotransferase (EC 2.7.1.146), encoded by pfkC [GYY_07315] or fbp [GYY_01630] or MetaCyc_GH1C_1457_MONOMER.
- H(+) + D-fructofuranose 1,6-bisphosphate(4-) + ADP <-> ATP + beta-D-fructofuranose 6-phosphate(2-) in the intracellular. ATP:D-fructose-6-phosphate 1-phosphotransferase (EC 2.7.1.11), encoded by fbp [GYY_01630] or pfkC [GYY_07315].